Pathway: Oxidative phosphorylation - Pedobacter sp. FW305-3-2-15-E-R2A2
KEGG pathway pedf00190
Organism: Pedobacter sp. FW305-3-2-15-E-R2A2 (Prokaryotes > Bacteria > Bacteroidota > Pedobacter)
The steps and any description are KEGG's general ones. This genome's genes are matched to them by orthology.
Only part of this genome's gene assignments is listed here.
Class: Metabolism > Energy metabolism

Reactions:
* Ubiquinone + NADH + H+ => Ubiquinol + NAD+. Ubiquinone + NADH + H+ + 4 H+ <=> Ubiquinol + NAD+ + 4 H+ (R11945, EC 7.1.1.2). Catalysed by NADH-quinone oxidoreductase subunit F: nuoF (AAFF35_30475); NADH-quinone oxidoreductase subunit H: nuoH (AAFF35_30485); NADH-quinone oxidoreductase subunit K: nuoK (AAFF35_30500); NADH-quinone oxidoreductase subunit L: nuoL (AAFF35_30505).

Other genes on the map:
* ppk1 (AAFF35_20205): polyphosphate kinase [K00937; EC 2.7.4.1]
* atpA (AAFF35_27060): F-type H+/Na+-transporting ATPase subunit alpha [K02111; EC 7.1.2.2, 7.2.2.1]
* atpD (AAFF35_02615): F-type H+/Na+-transporting ATPase subunit beta [K02112; EC 7.1.2.2, 7.2.2.1]
* atpH (AAFF35_27065): F-type H+-transporting ATPase subunit delta [K02113]
* atpC (AAFF35_02610): F-type H+-transporting ATPase subunit epsilon [K02114]
* atpG (AAFF35_27055): F-type H+-transporting ATPase subunit gamma [K02115]

Modules complete in this genome:
* NADH:quinone oxidoreductase, prokaryotes (M00144)
* F-type ATPase, prokaryotes and chloroplasts (M00157)
